Transport, mitochondria in an organism or community that the file does not name
Subsystem of iMK_draft05 (jdtibochab/sensitivityAnalysis), a genome-scale metabolic model of an organism or community that the file does not name. It holds 100 reactions and 30 genes.
The model file names no subsystems; reactions are grouped by the subsystem or pathway that their identifiers have in BiGG, VMH, KEGG or MetaCyc, so a group may be only a fragment of its pathway.

1. Dicarboxylate/tricarboxylate carrier (oaa:akg), mitochondrial
   2-Oxoglutarate [cytosol] + Oxaloacetate [mitochondria] ⇌ 2-Oxoglutarate [mitochondria] + Oxaloacetate [cytosol]
   Genes: CylT000298-RA
   Note: Reaction included by getModelFromHomology

2. Dicarboxylate/tricarboxylate carrier (mal:akg), mitochondrial
   2-Oxoglutarate [cytosol] + L-Malate [mitochondria] ⇌ 2-Oxoglutarate [mitochondria] + L-Malate [cytosol]
   Genes: CylT000298-RA
   Note: Reaction included by getModelFromHomology

3. Dicarboxylate/tricarboxylate carrier (akg:cit), mitochondrial
   2-Oxoglutarate [cytosol] + Citrate [mitochondria] ⇌ 2-Oxoglutarate [mitochondria] + Citrate [cytosol]
   Genes: CylT000298-RA
   Note: Reaction included by getModelFromHomology

4. Dicarboxylate/tricarboxylate carrier (akg:icit), mitochondrial
   2-Oxoglutarate [cytosol] + Isocitrate [mitochondria] ⇌ 2-Oxoglutarate [mitochondria] + Isocitrate [cytosol]
   Genes: CylT000298-RA
   Note: Reaction included by getModelFromHomology

5. Citrate transport  mitochondrial
   Citrate [cytosol] + Isocitrate [mitochondria] ⇌ Citrate [mitochondria] + Isocitrate [cytosol]
   Genes: CylT000298-RA
   Note: Reaction included by getModelFromHomology

6. Citrate transport  mitochondrial
   Citrate [cytosol] + L-Malate [mitochondria] ⇌ Citrate [mitochondria] + L-Malate [cytosol]
   Genes: CylT000298-RA
   Note: Reaction included by getModelFromHomology

7. Dicarboxylate/tricarboxylate carrier (oaa:cit), mitochondrial
   Citrate [cytosol] + Oxaloacetate [mitochondria] ⇌ Citrate [mitochondria] + Oxaloacetate [cytosol]
   Genes: CylT000298-RA
   Note: Reaction included by getModelFromHomology

8. Dicarboxylate/tricarboxylate carrier (mal:oaa), mitochondrial
   L-Malate [cytosol] + Oxaloacetate [mitochondria] ⇌ L-Malate [mitochondria] + Oxaloacetate [cytosol]
   Genes: CylT000298-RA
   Note: Reaction included by getModelFromHomology

9. Dicarboxylate/tricarboxylate carrier (mal:icit), mitochondrial
   Isocitrate [cytosol] + L-Malate [mitochondria] ⇌ Isocitrate [mitochondria] + L-Malate [cytosol]
   Genes: CylT000298-RA
   Note: Reaction included by getModelFromHomology

10. Dicarboxylate/tricarboxylate carrier (oaa:icit), mitochondrial
   Isocitrate [cytosol] + Oxaloacetate [mitochondria] ⇌ Isocitrate [mitochondria] + Oxaloacetate [cytosol]
   Genes: CylT000298-RA
   Note: Reaction included by getModelFromHomology

11. Triose Phosphate: Pi antiporter, mitochondria
   Glyceraldehyde 3-phosphate [cytosol] + Phosphate [mitochondria] ⇌ Glyceraldehyde 3-phosphate [mitochondria] + Phosphate [cytosol]
   Genes: CylT008546-RA or CylT008551-RA
   Note: Reaction included by getModelFromHomology

12. Phosphoglycerate: Pi antiporter, mitochondria
   D-Glycerate 2-phosphate [cytosol] + Phosphate [mitochondria] ⇌ D-Glycerate 2-phosphate [mitochondria] + Phosphate [cytosol]
   Genes: CylT008546-RA or CylT008551-RA
   Note: Reaction included by getModelFromHomology

13. Pyruvate mitochondrial transport via proton symport
   H+ [cytosol] + Pyruvate [cytosol] ⇌ H+ [mitochondria] + Pyruvate [mitochondria]
   Genes: CylT012549-RA
   Note: Reaction included by getModelFromHomology

14. Urea active transporter, mitochondrial
   Sodium [cytosol] + Urea CH4N2O [cytosol] ⇌ Sodium [mitochondria] + Urea CH4N2O [mitochondria]
   Genes: CylT006421-RA
   Note: Reaction included by getModelFromHomology

15. Na/HCO3 transport, mitochondria
   Bicarbonate [cytosol] + Sodium [cytosol] → Bicarbonate [mitochondria] + Sodium [mitochondria]
   Genes: CylT018255-RA
   Note: Reaction included by getModelFromHomology

16. Vacuolar amino acid transporter (gln-L), mitochondrial
   H+ [cytosol] + L-Glutamine [cytosol] ⇌ H+ [mitochondria] + L-Glutamine [mitochondria]
   Genes: CylT014534-RA or CylT016845-RA or CylT018264-RA or CylT022603-RA or CylT024527-RA
   Note: Reaction included by getModelFromHomology

17. Neutral amino acid transporter (ala-L), mitochondrial
   L-Alanine [cytosol] + Sodium [cytosol] ⇌ L-Alanine [mitochondria] + Sodium [mitochondria]
   Genes: CylT014634-RA or CylT020472-RA
   Note: Reaction included by getModelFromHomology

18. Asparagine:Na+ symporter, mitochondrial
   L-Asparagine [cytosol] + Sodium [cytosol] ⇌ L-Asparagine [mitochondria] + Sodium [mitochondria]
   Genes: CylT020472-RA
   Note: Reaction included by getModelFromHomology

19. Neutral amino acid transporter (gly), mitochondrial
   Glycine [cytosol] + Sodium [cytosol] ⇌ Glycine [mitochondria] + Sodium [mitochondria]
   Genes: CylT014634-RA or CylT020472-RA
   Note: Reaction included by getModelFromHomology

20. Neutral amino acid transporter (thr-L), mitochondrial
   L-Threonine [cytosol] + Sodium [cytosol] ⇌ L-Threonine [mitochondria] + Sodium [mitochondria]
   Genes: CylT014634-RA or CylT020472-RA
   Note: Reaction included by getModelFromHomology

21. Neutral amino acid transporter (ser-L), mitochondrial
   L-Serine [cytosol] + Sodium [cytosol] ⇌ L-Serine [mitochondria] + Sodium [mitochondria]
   Genes: CylT014634-RA or CylT020472-RA
   Note: Reaction included by getModelFromHomology

22. Amino acid transporter (Cys-L), mitochondrial
   H+ [cytosol] + L-Cysteine [cytosol] ⇌ H+ [mitochondria] + L-Cysteine [mitochondria]
   Genes: CylT014534-RA or CylT016845-RA or CylT018264-RA or CylT022603-RA or CylT024527-RA
   Note: Reaction included by getModelFromHomology

23. Methionine mitochondrial transport via proton symport
   H+ [cytosol] + L-Methionine [cytosol] ⇌ H+ [mitochondria] + L-Methionine [mitochondria]
   Genes: CylT014534-RA or CylT016845-RA or CylT018264-RA or CylT022603-RA or CylT024527-RA
   Note: Reaction included by getModelFromHomology

24. Amino acid transporter (Leu-L), mitochondrial
   L-Leucine [cytosol] + Sodium [cytosol] ⇌ L-Leucine [mitochondria] + Sodium [mitochondria]
   Genes: CylT014534-RA or CylT016845-RA or CylT018264-RA or CylT022603-RA or CylT024527-RA
   Note: Reaction included by getModelFromHomology

25. Amino acid transporter (Ile-L), mitochondrial
   L-Isoleucine [cytosol] + Sodium [cytosol] ⇌ L-Isoleucine [mitochondria] + Sodium [mitochondria]
   Genes: CylT014534-RA or CylT016845-RA or CylT018264-RA or CylT022603-RA or CylT024527-RA
   Note: Reaction included by getModelFromHomology

26. Phenylalanine mitochondrial transport via proton symport
   H+ [cytosol] + L-Phenylalanine [cytosol] ⇌ H+ [mitochondria] + L-Phenylalanine [mitochondria]
   Genes: CylT014534-RA or CylT016845-RA or CylT018264-RA or CylT022603-RA or CylT024527-RA
   Note: Reaction included by getModelFromHomology

27. Tyrosine mitochondrial transport via proton symport
   H+ [cytosol] + L-Tyrosine [cytosol] ⇌ H+ [mitochondria] + L-Tyrosine [mitochondria]
   Genes: CylT012079-RA or CylT014534-RA or CylT016845-RA or CylT018264-RA or CylT022603-RA or CylT024527-RA
   Note: Reaction included by getModelFromHomology

28. Phosphate transporter  mitochondrial
   H+ [cytosol] + Phosphate [cytosol] ⇌ H+ [mitochondria] + Phosphate [mitochondria]
   Genes: CylT001283-RA or CylT009663-RA or CylT012796-RA or CylT021222-RA or CylT023880-RA
   Note: Reaction included by getModelFromHomology

29. ADP/ATP antiport, mitochondria step 1
   ADP C10H12N5O10P2 [cytosol] → ADP C10H12N5O10P2 [mitochondria]
   Genes: CylT008866-RA
   Note: Reaction included by getModelFromHomology

30. CoA transporter  mitochondrial   irreversible
   CoA [cytosol] → CoA [mitochondria]
   Genes: CylT015825-RA
   Note: Reaction included by getModelFromHomology

31. COA/Dephospho-CoA antiport: mitochondria and cytosol
   Dephospho-CoA [mitochondria] → Dephospho-CoA [cytosol]
   Genes: CylT015825-RA
   Note: Reaction included by getModelFromHomology

32. FAD transport to mitochondria from the cytosol
   ADP C10H12N5O10P2 [mitochondria] + FAD [cytosol] → ADP C10H12N5O10P2 [cytosol] + FAD [mitochondria]
   Genes: CylT018264-RA
   Note: Reaction included by getModelFromHomology

33. 5,6,7,8-Tetrahydrofolate transport, diffusion, mitochondrial
   5,6,7,8-Tetrahydrofolate [cytosol] → 5,6,7,8-Tetrahydrofolate [mitochondria]
   Genes: CylT023639-RA
   Note: Reaction included by getModelFromHomology

34. 5,10-Methylenetetrahydrofolate transport from the cytosol to the mitochondria
   5,10-Methylenetetrahydrofolate [cytosol] → 5,10-Methylenetetrahydrofolate [mitochondria]
   Genes: CylT023639-RA
   Note: Reaction included by getModelFromHomology

35. Succinate fumarate transport  mitochondrial
   Fumarate [mitochondria] + Succinate [cytosol] → Fumarate [cytosol] + Succinate [mitochondria]
   Genes: CylT019256-RA or CylT027807-RA or CylT029136-RA or CylT029370-RA
   Note: Reaction included by getModelFromHomology

36. Ornithine transport out of cytosol into the mitochondria
   Ornithine [cytosol] → Ornithine [mitochondria]
   Genes: CylT010170-RA
   Note: Reaction included by getModelFromHomology

37. ADP/ATP antiport, mitochondria, step 2
   ATP C10H12N5O13P3 [mitochondria] → ATP C10H12N5O13P3 [cytosol]
   Genes: CylT008866-RA
   Note: Reaction included by getModelFromHomology

38. 6-Phosphogluconate: Pi antiporter
   6-Phospho-D-gluconate [cytosol] + Phosphate [mitochondria] ⇌ 6-Phospho-D-gluconate [mitochondria] + Phosphate [cytosol]

39. Ethanolamine transport to cytoplasm from mito
   Ethanolamine [mitochondria] ⇌ Ethanolamine [cytosol]

40. Choline transport via diffusion (cytosol to mitochondria)
   Choline C5H14NO [cytosol] ⇌ Choline [mitochondria]

41. Phosphocholine transport to mito from cytoplasm
   Choline phosphate C5H13NO4P [mitochondria] ⇌ Choline phosphate C5H13NO4P [cytosol]

42. Trimethyl lysine transport (Cytosol to mitochondria)
   N6,N6,N6-Trimethyl-L-lysine [cytosol] ⇌ N6,N6,N6-Trimethyl-L-lysine [mitochondria]

43. 2 oxoadipate transport out of mitochondria via diffusion
   2 Oxoadipate C6H6O5 [mitochondria] ⇌ 2 Oxoadipate C6H6O5 [cytosol]

44. Dimethylglycine transport via diffusion (cytosol to mitochondria)
   N,N-Dimethylglycine [cytosol] ⇌ N,N-Dimethylglycine [mitochondria]

45. Homocysteine transport, mitochondria
   L-Homocysteine [cytosol] ⇌ L-Homocysteine [mitochondria]

46. L-galactono-1,4-lactone transport between mito and cytosol
   L-Galactono-1,4-lactone [cytosol] ⇌ L-Galactono-1,4-lactone [mitochondria]

47. Ascorbate transport between mito and cytosol
   L-Ascorbate [cytosol] ⇌ L-Ascorbate [mitochondria]

48. 5-Methylthioadenosine transport via diffusion, mitochondria
   5-Methylthioadenosine [cytosol] ⇌ 5-Methylthioadenosine [mitochondria]

49. 5-methylthio-d-ribose transport between mito and cytosol
   5-Methylthio-D-ribose [cytosol] ⇌ 5-Methylthio-D-ribose [mitochondria]

50. CO2 transport  diffusion   mitochondrial
   CO2 [cytosol] ⇌ CO2 [mitochondria]

51. Hydroxymethylglutaryl CoA reversible mitochondrial transport
   Hydroxymethylglutaryl CoA C27H39N7O20P3S [cytosol] ⇌ Hydroxymethylglutaryl CoA C27H39N7O20P3S [mitochondria]

52. Geranyl diphosphate transport to mitochondria from cytosol
   Geranyl diphosphate [cytosol] ⇌ Geranyl diphosphate [mitochondria]

53. Isopentenyl diphosphate transport  mitochondrial
   Isopentenyl diphosphate [cytosol] ⇌ Isopentenyl diphosphate [mitochondria]

54. Glutamate:Na+ symporter, mitochondrial
   L-Glutamate [cytosol] + Sodium [cytosol] ⇌ L-Glutamate [mitochondria] + Sodium [mitochondria]
   Genes: PHATRDRAFT_50149 or Phatr3_EG02011

55. Aspartate:Na+ symporter, mitochondrial
   L-Aspartate [cytosol] + Sodium [cytosol] ⇌ L-Aspartate [mitochondria] + Sodium [mitochondria]
   Genes: PHATRDRAFT_50149 or Phatr3_EG02011

56. Amino acid transporter (Val-L), mitochondrial
   L-Valine [mitochondria] + Sodium [mitochondria] ⇌ L-Valine [cytosol] + Sodium [cytosol]
   Genes: PHATRDRAFT_15324

57. Lysine mitochondrial transport via proton symport
   H+ [cytosol] + L-Lysine [cytosol] ⇌ H+ [mitochondria] + L-Lysine [mitochondria]
   Genes: PHATRDRAFT_15324

58. Glycolate transport, mitochondria
   Glycolate [cytosol] → Glycolate C2H3O3 [mitochondria]

59. O2 transport  diffusion
   O2 [cytosol] ⇌ O2 [mitochondria]

60. H2O transport  mitochondrial
   H2O [cytosol] ⇌ H2O [mitochondria]

61. Citrulline transport via diffusion, mitochondria
   L-Citrulline [mitochondria] ⇌ L-Citrulline [cytosol]

62. Carbamoyl phosphate transport via diffusion, mitochondria
   Carbamoyl phosphate [cytosol] ⇌ Carbamoyl phosphate [mitochondria]

63. 3  4 hydroxyphenyl pyruvate mitochondrial transport via proton symport
   3-(4-Hydroxyphenyl)pyruvate [cytosol] + H+ [cytosol] → H+ [mitochondria] + 3-(4-Hydroxyphenyl)pyruvate [mitochondria]

64. 4-Methyl-2-oxopentanoate transport via diffusion, mitochondria
   4-Methyl-2-oxopentanoate [cytosol] ⇌ 4-Methyl-2-oxopentanoate [mitochondria]

65. 3 Carboxy 4 methyl 2 oxopentanoate transport  diffusion  mitochondrial
   3-Carboxy-4-methyl-2-oxopentanoate [cytosol] ⇌ 3-Carboxy-4-methyl-2-oxopentanoate [mitochondria]

66. 3 Methyl 2 oxopentanoate transport  diffusion  mitochondrial
   (S)-3-Methyl-2-oxopentanoate [cytosol] ⇌ (S)-3-Methyl-2-oxopentanoate [mitochondria]

67. 2obut transporter  mitochondrial
   2-Oxobutanoate [cytosol] ⇌ 2-Oxobutanoate [mitochondria]

68. 5-Formyltetrahydrofolate uptake carrier, mitochondria
   5-Formyltetrahydrofolate [cytosol] + H+ [cytosol] ⇌ H+ [mitochondria] + 5-Formyltetrahydrofolate [mitochondria]

69. Beta-alanine transport, mitochondria
   Beta-Alanine [cytosol] ⇌ Beta-Alanine [mitochondria]

70. AMP transport, mitochondria
   AMP C10H12N5O7P [cytosol] ⇌ AMP C10H12N5O7P [mitochondria]

71. CMP transport, mitochondria
   CMP C9H12N3O8P [cytosol] ⇌ CMP [mitochondria]

72. Ammonia transport, mitochondria
   Ammonium [cytosol] + H+ [cytosol] ⇌ Ammonium [mitochondria] + H+ [mitochondria]

73. Sulfate transport, mitochondria
   2 H+ [cytosol] + Sulfate [cytosol] ⇌ 2 H+ [mitochondria] + Sulfate [mitochondria]

74. SO3 transport, mitochondria
   Sulfite [cytosol] ⇌ Sulfite [mitochondria]

75. Nad transport, mitochondrial
   NAD+ [cytosol] → NAD+ [mitochondria]

76. Thiamine diphosphate transport  mitochondria
   Thiamine diphosphate [cytosol] → Thiamine diphosphate [mitochondria]

77. Biotin transport from the mitochondria to the cytosol
   Biotin [mitochondria] → Biotin [cytosol]

78. S adenosyl L homocysteine reversible transport  mitochondrial
   S-Adenosyl-L-homocysteine [cytosol] → S-Adenosyl-L-homocysteine [mitochondria]

79. Active transport
   Putrescine [mitochondria] ⇌ Putrescine [cytosol]

80. Acetoacetate transport via diffusion, mitochondria
   Acetoacetate [cytosol] → Acetoacetate [mitochondria]

81. Heme O transport from cytosol to the mitochondria
   Heme O C49H56FeN4O5 [cytosol] → Heme O C49H56FeN4O5 [mitochondria]

82. Hydrogen sulfide diffusion between the cytosol and mitochondria
   Hydrogen sulfide [cytosol] → Hydrogen sulfide [mitochondria]

83. Adenine reversible transport  mitochondria
   Adenine [cytosol] → Adenine [mitochondria]

84. Agmatine transport from cytosol to the mitochondria
   Agmatine [cytosol] → Agmatine [mitochondria]

85. CTP transport from cytosol to the mitochondria
   CTP C9H12N3O14P3 [cytosol] → CTP [mitochondria]

86. 4a-hydroxytetrahydrobiopterin transport from cytosol to the mitochondria
   4a-Hydroxytetrahydrobiopterin [cytosol] → 4a-Hydroxytetrahydrobiopterin [mitochondria]

87. Myo-Inositol transport from mitochondria to the cytosol
   Myo-Inositol [mitochondria] → Myo-Inositol [cytosol]

88. Aspartate semialdehyde transport, mitochondria
   L-Aspartate 4-semialdehyde [cytosol] → L-Aspartate 4-semialdehyde [mitochondria]

89. THBP transport, mitochondria
   Tetrahydrobiopterin [cytosol] ⇌ Tetrahydrobiopterin [mitochondria]

90. 5,10-Methenyltetrahydrofolate uptake carrier, mitochondria
   5,10-Methenyltetrahydrofolate [cytosol] + H+ [cytosol] ⇌ H+ [mitochondria] + 5,10-Methenyltetrahydrofolate [mitochondria]

91. Heptanal transport out of mitochondria into the cytosol
   Heptanal [mitochondria] → Heptanal [cytosol]

92. Heptanoyl-l-carnitine:carnitine antiport (Cytosol to mitochondria)
   Heptanoyl-l-carnitine [cytosol] + L-Carnitine [mitochondria] → Heptanoyl-l-carnitine [mitochondria] + L-Carnitine [cytosol]

93. (E)-hexadeca-2-enoyl-l-carnitine:carnitine antiport (Cytosol to mitochondria)
   (2E)-hexadecenoyl-l-carnitine [cytosol] + L-Carnitine [mitochondria] → (2E)-hexadecenoyl-l-carnitine [mitochondria] + L-Carnitine [cytosol]

94. FAD transport by free diffusion, mitochondria
   FAD [cytosol] → FAD [mitochondria]

95. Cyanide transport via diffusion (mitochondrial)
   Hydrogen cyanide [cytosol] → Hydrogen cyanide [mitochondria]

96. 1D-myo-Inositol 3-phosphate transport from the cytosol to the mitochondria
   1D-myo-Inositol 3-phosphate [cytosol] → 1D-myo-Inositol 3-phosphate [mitochondria]

97. Acetaldehyde mitochondrial diffusion
   Acetaldehyde [mitochondria] ⇌ Acetaldehyde [cytosol]

98. Cyanate transport, mitochondria
   Cyanate [mitochondria] ⇌ Cyanate [cytosol]

99. Thiocyanate transport via diffusion (mitochondrial)
   Thiocyanate [mitochondria] ⇌ Thiocyanate [cytosol]

100. D-Lactate transport, mitochondria
   D-Lactate [mitochondria] ⇌ D-Lactate [cytosol]

Genes: CylT000298-RA, CylT008546-RA, CylT008551-RA, CylT012549-RA, CylT006421-RA, CylT018255-RA, CylT014534-RA, CylT016845-RA, CylT018264-RA, CylT022603-RA, CylT024527-RA, CylT014634-RA, CylT020472-RA, CylT012079-RA, CylT001283-RA, CylT009663-RA, CylT012796-RA, CylT021222-RA, CylT023880-RA, CylT008866-RA, CylT015825-RA, CylT023639-RA, CylT019256-RA, CylT027807-RA, CylT029136-RA, CylT029370-RA, CylT010170-RA, PHATRDRAFT_50149, Phatr3_EG02011, PHATRDRAFT_15324